One subsystem of 279808.8 (emmamglass/PATHGENN), a genome-scale metabolic model of Staphylococcus haemolyticus JCSC1435: 25 reactions and 30 genes.
The model file names no subsystems; reactions are grouped by the subsystem or pathway that their identifiers have in BiGG, VMH, KEGG or MetaCyc, so a group may be only a fragment of its pathway.
The model names genes by KEGG entries, such as sha:SH0538. These are probably homologs, not this organism's own genes.

reaction | equation | compartment | EC | gene rule | PMID
L-Serine hydro-lyase (deaminating) | L-Serine ⇌ Dehydroalanine + H2O | cytosol | 4.3.1.17 | sha:SH0538 or sha:SH0539 | -
Serine Acetyltransferase | Acetyl-CoA + L-Serine ⇌ CoA + O-Acetyl-L-serine | cytosol | 2.3.1.30 | sha:SH2480 or mpl:Mpal_1220 | -
Cysteine Synthase | H2S + O-Acetyl-L-serine → Acetate + L-Cysteine | cytosol | 2.5.1.47, 2.5.1.65 | sha:SH2497 or laca:LAC1533_0130 | -
L-Cysteine Hydrogen-Sulfide-Lyase (Deaminating; Pyruvate-Forming) | H2O + L-Cysteine → NH3 + Pyruvate + H+ + H2S | cytosol | 4.1.99.1, 4.4.1.1, 4.4.1.28 | shh:ShL2_00144 or tta:Theth_1508 or sha:SH2548 or sha:SH2636 | -
L-Cystine L-Cysteine-Lyase (Deaminating) | L-Cystine + H2O ⇌ Thiocysteine + NH3 + Pyruvate | cytosol | 4.4.1.1, 4.4.1.8 | shh:ShL2_00144 or tta:Theth_1508 or sha:SH2548 or sha:SH2636 | -
O-Acetyl-L-Homoserine:Hydrogen Sulfide S-(3-Amino-3-Carboxypropyl)Transferase | H2S + O-Acetyl-L-homoserine → Homocysteine + Acetate | cytosol | 2.5.1.49, 4.2.99.10 | gfe:Gferi_06120 or sha:SH0593 | -
5-Methyltetrahydrofolate:L-homocysteine S-methyltransferase | 5-Methyltetrahydrofolate + Homocysteine ⇌ L-Methionine + Tetrahydrofolate | cytosol | 2.1.1.13 | daa:AKL17_2636 or sagr:SAIL_20510 | -
L-methionine:oxidized-thioredoxin S-oxidoreductase | H2O + L-Methionine + trdox ⇌ L-Methionine S-oxide + trdrd | cytosol | 1.8.4.13, 1.8.4.14 | sha:SH1207 | -
2-keto-4-methylthiobutyrate transamination | 4-methylthio 2-oxobutyrate + L-Glutamate ⇌ 2-Oxoglutarate + L-Methionine | cytosol | 2.6.1.5, 2.6.1.57 | shh:ShL2_00393 or mdv:C5Q96_00430 | -
L-Cysteate:2-oxoglutarate aminotransferase | L-Cysteate + 2-Oxoglutarate ⇌ 3-Sulfopyruvate + L-Glutamate | cytosol | 2.6.1.1 | got:AXE85_04365 | -
3-Sulfino-L-Alanine:2-Oxoglutarate Aminotransferase | 3-Sulfinoalanine + 2-Oxoglutarate ⇌ 3-Sulfinopyruvate + L-Glutamate | cytosol | 2.6.1.1 | got:AXE85_04365 | -
CGT | L-Glutamate + Mercaptopyruvate ⇌ 2-Oxoglutarate + L-Cysteine | cytosol | 2.6.1.1, 2.6.1.3 | got:AXE85_04365 | -
O-Acetyl-L-Homoserine Succinate-Lyase (Adding Cysteine) | L-Cysteine + O-Acetyl-L-homoserine → Acetate + H+ + Cystathionine | cytosol | 2.5.1.48 | sha:SH2635 | -
O-Succinylhomoserine (Thiol)-Lyase | L-Cysteine + O-Succinyl-L-homoserine → Succinate + H+ + (2R)-2-azaniumyl-4-{[(2R)-2-azaniumyl-2-carboxylatoethyl]sulfanyl}butanoate | cytosol | 2.5.1.48, 4.2.99.9 | sha:SH2635 | -
Beta-cystathionase | (2R)-2-azaniumyl-4-{[(2R)-2-azaniumyl-2-carboxylatoethyl]sulfanyl}butanoate + H2O → NH3 + Pyruvate + Homocysteine | cytosol | 4.4.1.8 | shh:ShL2_00144 or tta:Theth_1508 or sha:SH2636 | -
5-Methyltetrahydropteroyltriglutamate---Homocysteine S-Methyltransferase | Homocysteine + 5-Methyltetrahydropteroyltri-L-glutamate → L-Methionine + Tetrahydropteroyltri-L-glutamate | cytosol | 2.1.1.14 | sha:SH2223 or sha:SH2638 | -
Methionine Adenosyltransferase | H2O + ATP + L-Methionine → Phosphate + PPi + S-Adenosyl-L-methionine + H+ | cytosol | 2.5.1.6 | sha:SH1139 | -
DNA (cytosine-5-)-methyltransferase | DNA cytosine + S-Adenosyl-L-methionine ⇌ DNA 5-methylcytosine + S-Adenosyl-homocysteine + H+ | cytosol | 2.1.1.37 | sha:SH0581 or ank:AnaeK_3948 | -
S-Adenosyl-L-homocysteine homocysteinylribohydrolase | H2O + S-Adenosyl-homocysteine ⇌ S-Ribosylhomocysteine + Adenine | cytosol | 3.2.2.9 | shh:ShL2_01198 | -
5'-methylthioadenosine nucleosidase | 5-Methylthioadenosine + H2O ⇌ 5-Methylthio-D-ribose + Adenine | cytosol | 3.2.2.16, 3.2.2.9 | shh:ShL2_01198 | -
S-(5-deoxy-D-ribos-5-yl)-L-homocysteine homocysteine-lyase[(4S)-4,5-dihydroxypentan-2,3-dione-forming] | S-Ribosylhomocysteine → N-(3-Oxododecanoyl)homoserine lactone + Homocysteine | cytosol | 4.4.1.21 | sha:SH0901 | -
3-Mercaptolactate:NAD+ oxidoreductase | 3-Mercaptolactate + NAD ⇌ Mercaptopyruvate + NADH + H+ | cytosol | 1.1.1.27 | sha:SH0525 | -
Homoserine O-Succinyltransferase | Succinyl-CoA + L-Homoserine → O-Succinyl-L-homoserine + CoA | cytosol | 2.3.1.46 | sha:SH0011 or ssyi:EKG83_28255 or mmil:sm9_0876 | -
METBALT-RXN | H2O + O-Succinyl-L-homoserine → NH3 + Succinate + H+ + 2-Oxobutyrate | cytosol | 2.5.1.48, 4.3.1.- | sha:SH2635 | -
Acetyl-CoA:L-homoserine O-acetyltransferase | Acetyl-CoA + L-Homoserine → CoA + O-Acetyl-L-homoserine | cytosol | 2.3.1.31 | sha:SH0011 or ssyi:EKG83_28255 or mmil:sm9_0876 | -

Genes: gfe:Gferi_06120, sha:SH0593, sha:SH0538, sha:SH0539, daa:AKL17_2636, sagr:SAIL_20510, sha:SH2480, mpl:Mpal_1220, sha:SH0525, shh:ShL2_00144, tta:Theth_1508, sha:SH2548, sha:SH2636, sha:SH0901, sha:SH2497, laca:LAC1533_0130, sha:SH0581, ank:AnaeK_3948, got:AXE85_04365, sha:SH1207, sha:SH0011, ssyi:EKG83_28255, mmil:sm9_0876, sha:SH2635, shh:ShL2_01198, shh:ShL2_00393, mdv:C5Q96_00430, sha:SH2223, sha:SH2638, sha:SH1139

Subsystem: Cysteine and methionine metabolism